# Glyoxylate and dicarboxylate metabolism - Haemophilus influenzae CGSHiCZ412602
KEGG pathway hia00630
Organism: Haemophilus influenzae CGSHiCZ412602 (Prokaryotes > Bacteria > other Gammaproteobacteria > Haemophilus)
Projected from a reference pathway through KEGG orthologs, so not all of it need apply to this organism.
Class: Metabolism > Carbohydrate metabolism

[Reactions]
  2-Phosphoglycolate => Glycolate. 2-Phosphoglycolate + H2O <=> Glycolate + Orthophosphate (R01334, EC 3.1.3.18). Catalysed by phosphoglycolate phosphatase: H733_0449.
  Hydrogen peroxide => Oxygen. 2 Hydrogen peroxide <=> Oxygen + 2 H2O (R00009, EC 1.11.1.6). Catalysed by catalase: H733_1508.
  Glycine => L-Serine. 5,10-Methylenetetrahydrofolate + Glycine + H2O <=> Tetrahydrofolate + L-Serine (R00945, EC 2.1.2.1). Catalysed by glycine hydroxymethyltransferase: H733_1555.
  Hydroxypyruvate => D-Glycerate. D-Glycerate + NAD+ <=> Hydroxypyruvate + NADH + H+ (R01388, EC 1.1.1.29). Catalysed by glycerate dehydrogenase: H733_1146.
  Glycine => Ammonia. Glycine + Tetrahydrofolate + NAD+ <=> 5,10-Methylenetetrahydrofolate + Ammonia + CO2 + NADH + H+ (R01221, EC 1.4.1.27). Catalysed by dihydrolipoyl dehydrogenase: H733_0850.
  (S)-Malate <=> Oxaloacetate. (S)-Malate + NAD+ <=> Oxaloacetate + NADH + H+ (R00342, EC 1.1.1.37). Catalysed by malate dehydrogenase: mdh (H733_1245).
  Formate <=> CO2. Formate + NAD+ <=> H+ + CO2 + NADH (R00519, EC 1.17.1.9). Catalysed by formate dehydrogenase major subunit: fdoG (H733_0731); formate dehydrogenase iron-sulfur subunit: fdoH (H733_0730); formate dehydrogenase subunit gamma: fdoI (H733_0729).
  Glycolate <=> Glyoxylate. Glycolate + NAD+ <=> Glyoxylate + NADH + H+ (R00717, EC 1.1.1.29). Catalysed by glycerate dehydrogenase: H733_1146.
  L-Glutamate => L-Glutamine. ATP + L-Glutamate + Ammonia <=> ADP + Orthophosphate + L-Glutamine (R00253, EC 6.3.1.2). Catalysed by glutamine synthetase: H733_1580.
  D-Glycerate => 2-Phospho-D-glycerate. D-Glycerate + ATP <=> 2-Phospho-D-glycerate + ADP (R08572, EC 2.7.1.165). Catalysed by glycerate 2-kinase: H733_0644.
  4-Hydroxy-2-oxoglutarate <=> Pyruvate + Glyoxylate (R00470, EC 4.1.3.42). Catalysed by 2-dehydro-3-deoxyphosphogluconate aldolase / (4S)-4-hydroxy-2-oxoglutarate aldolase: H733_0689.
  N-Formylderivatives => Formate. 10-Formyltetrahydrofolate + H2O <=> Formate + Tetrahydrofolate (R00944, EC 3.5.1.10). Catalysed by formyltetrahydrofolate deformylase: H733_1177.
